One subsystem of Path2Models BMID000000140989, a genome-scale metabolic model of Salmonella bongori (strain ATCC 43975 / DSM 13772 / NCTC 12419): 28 reactions and 28 genes.
The model assigns no subsystems; reactions are grouped by the KEGG pathway of their KEGG reaction, so a group may be only a fragment of its pathway. Arrows are two-way because the pipeline did not curate directions.

- H(+) + NADH(2-) + folate ⇌ dihydrofolate(2-) + NAD(+) in the intracellular. dihydrofolate:NAD+ oxidoreductase (EC 1.5.1.3), encoded by folA. KEGG R02235.
- H(+) + NADH(2-) + dihydrofolate(2-) ⇌ (6S)-5,6,7,8-tetrahydrofolate + NAD(+) in the intracellular. 5,6,7,8-tetrahydrofolate:NAD+ oxidoreductase (EC 1.5.1.3), encoded by folA. KEGG R00936.
- 2 H(+) + 2 NADH(2-) + folate ⇌ (6S)-5,6,7,8-tetrahydrofolate + 2 NAD(+) in the intracellular. 5,6,7,8-tetrahydrofolate:NAD+ oxidoreductase (EC 1.5.1.3), encoded by folA. KEGG R00937.
- H(+) + dihydrofolate(2-) + NADPH ⇌ NADP(+) + (6S)-5,6,7,8-tetrahydrofolate in the intracellular. 5,6,7,8-tetrahydrofolate:NADP+ oxidoreductase (EC 1.5.1.3), encoded by folA or MetaCyc_GJAH_75_MONOMER. KEGG R00939.
- H(+) + NADPH + folate ⇌ dihydrofolate(2-) + NADP(+) in the intracellular. dihydrofolate:NADP+ oxidoreductase (EC 1.5.1.3), encoded by folA. KEGG R02236.
- H(+) + dihydrofolate(2-) + ADP + phosphate ⇌ ATP + L-glutamate + 7,8-dihydropteroate in the intracellular. 7,8-dihydropteroate:L-glutamate ligase (ADP-forming) (EC 6.3.2.12, 6.3.2.17), encoded by folC or MetaCyc_GJAH_2151_MONOMER. KEGG R02237.
- 2-Amino-4-hydroxy-6-hydroxymethyl-7,8-dihydropteridine diphosphate + 4-aminobenzoate ⇌ diphosphate(3-) + 7,8-dihydropteroate in the intracellular. 2-amino-4-hydroxy-6-hydroxymethyl-7,8-dihydropteridine-diphosphate:4-aminobenzoate 2-amino-4-hydroxydihydropteridine-6-methenyltransferase (EC 2.5.1.15), encoded by folP or MetaCyc_GJAH_2944_MONOMER. KEGG R03067.
- H2O + 7,8-dihydropteroate ⇌ 4-aminobenzoate + 2-amino-6-(hydroxymethyl)-7,8-dihydropteridin-4-ol in the intracellular. 2-amino-4-hydroxy-6-hydroxymethyl-7,8-dihydropteridine:4-aminobenzoate 2-amino-4-hydroxydihydropteridine-6-methenyltransferase (EC 2.5.1.15), encoded by folP. KEGG R03066.
- H(+) + 2-Amino-4-hydroxy-6-hydroxymethyl-7,8-dihydropteridine diphosphate + AMP ⇌ ATP + 2-amino-6-(hydroxymethyl)-7,8-dihydropteridin-4-ol in the intracellular. ATP:2-amino-4-hydroxy-6-hydroxymethyl-7,8-dihydropteridine 6'-pyrophosphotransferase (EC 2.7.6.3), encoded by folK or MetaCyc_GJAH_179_MONOMER. KEGG R03503.
- 7,8-dihydroneopterin ⇌ glycolaldehyde + 2-amino-6-(hydroxymethyl)-7,8-dihydropteridin-4-ol in the intracellular. 2-amino-4-hydroxy-6-(D-erythro-1,2,3-trihydroxypropyl)-7,8-dihydropteridine glycolaldehyde-lyase (EC 4.1.2.25), encoded by folB or MetaCyc_GJAH_2812_MONOMER. KEGG R03504.
- H(+) + pyruvate + 4-aminobenzoate ⇌ 4-amino-4-deoxychorismate(1-) in the intracellular. 4-amino-4-deoxychorismate pyruvate-lyase (EC 4.1.3.38), encoded by pabC or MetaCyc_GJAH_1060_MONOMER. KEGG R05553.
- chorismate(2-) + L-glutamine zwitterion ⇌ 4-amino-4-deoxychorismate(1-) + L-glutamate in the intracellular. chorismate:L-glutamine aminotransferase (EC 2.6.1.85), encoded by pabB or pabA or MetaCyc_GJAH_1691_MONOMER or MetaCyc_GJAH_3104_MONOMER. KEGG R01716.
- Tetrahydrofolyl-[Glu](n) + ATP + L-glutamate ⇌ Tetrahydrofolyl-[Glu](n) + ADP + phosphate in the intracellular. Tetrahydrofolyl-[Glu](n):L-glutamate gamma-ligase (ADP-forming) (EC 6.3.2.17), encoded by folC. KEGG R04241.
- ATP + (6S)-5,6,7,8-tetrahydrofolate + L-glutamate ⇌ a tetrahydrofolate-glutamate + ADP + phosphate in the intracellular. Tetrahydrofolate:L-glutamate gamma-ligase (ADP-forming) (EC 6.3.2.17), encoded by folC. KEGG R00942.
- H2O + GTP ⇌ diphosphate(3-) + cyclic pyranopterin monophosphate hydrate in the intracellular. GTP 8,9-lyase (cyclic pyranopterin monophosphate-forming) (EC 4.1.99.18), encoded by moaA or moaC. KEGG R09394.
- cyclic pyranopterin monophosphate hydrate + 2 a sulfur acceptor ⇌ Molybdopterin in the intracellular. R09395, encoded by moaD or moaE. KEGG R09395.
- H2O + 7,8-dihydroneopterin 3'-triphosphate(4-) ⇌ H(+) + diphosphate(3-) + 7,8-dihydroneopterin 3'-phosphate(2-) in the intracellular. R04638 (EC 3.6.1.-, 3.6.1.n4), encoded by MetaCyc_GJAH_1745_MONOMER. KEGG R04638.
- phosphate + 7,8-dihydroneopterin ⇌ 7,8-dihydroneopterin 3'-phosphate(2-) + H2O in the intracellular. R04621 (EC 3.6.1.-), no gene assigned. KEGG R04621.
- 2 H(+) + 2 NADPH + folate ⇌ 2 NADP(+) + (6S)-5,6,7,8-tetrahydrofolate in the intracellular. 5,6,7,8-tetrahydrofolate:NADP+ oxidoreductase (EC 1.5.1.3), encoded by folA. KEGG R00940.
- 3 H(+) + 7-cyano-7-deazaguanine + 2 NADPH ⇌ 7-ammoniomethyl-7-deazaguanine + 2 NADP(+) in the intracellular. 7-aminomethyl-7-carbaguanine:NADP+ oxidoreductase (EC 1.7.1.13), encoded by queF or MetaCyc_GJAH_2594_MONOMER. KEGG R07605.
- H(+) + H2O + GTP ⇌ Formamidopyrimidine nucleoside triphosphate in the intracellular. GTP 8,9-hydrolase (EC 3.5.4.16), encoded by folE. KEGG R00428.
- H2O + Formamidopyrimidine nucleoside triphosphate ⇌ 2 H(+) + formate + triaminopyrimidine triphosphate in the intracellular. formamidopyrimidine nucleoside triphosphate amidohydrolase (EC 3.5.4.16), encoded by folE. KEGG R05046.
- H(+) + triaminopyrimidine triphosphate ⇌ 2,5-Diamino-6-(5'-triphosphoryl-3',4'-trihydroxy-2'-oxopentyl)- amino-4-oxopyrimidine in the intracellular. 2,5-Diaminopyrimidine nucleoside triphosphate mutase (EC 3.5.4.16), encoded by folE. KEGG R05048.
- H(+) + H2O + 7,8-dihydroneopterin 3'-triphosphate(4-) ⇌ 2,5-Diamino-6-(5'-triphosphoryl-3',4'-trihydroxy-2'-oxopentyl)- amino-4-oxopyrimidine in the intracellular. 2-Amino-4-hydroxy-6-(erythro-1,2,3-trihydroxypropyl) dihydropteridine triphosphate hydrolase (EC 3.5.4.16), encoded by folE. KEGG R04639.
- H(+) + H2O + 7-cyano-7-deazaguanine + ADP + phosphate ⇌ NH4(+) + ATP + 7-carboxy-7-deazaguanine in the intracellular. 7-carboxy-7-carbaguanine:ammonia ligase (ADP-forming) (EC 6.3.4.20), encoded by queC. KEGG R09978.
- H(+) + 6-carboxy-5,6,7,8-tetrahydropterin ⇌ NH4(+) + 7-carboxy-7-deazaguanine in the intracellular. 6-carboxy-5,6,7,8-tetrahydropterin ammonia-lyase (EC 4.3.99.3), encoded by queE. KEGG R10002.
- H(+) + triphosphate(4-) + 6-pyruvoyl-5,6,7,8-tetrahydropterin ⇌ H(+) + 7,8-dihydroneopterin 3'-triphosphate(4-) in the intracellular. 2-amino-4-hydroxy-6-(erythro-1,2,3-trihydroxypropyl) dihydropteridine triphosphate lyase (EC 4.2.3.12), encoded by queD or MetaCyc_GJAH_2577_MONOMER. KEGG R04286.
- H(+) + H2O + 7,8-dihydroneopterin 3'-triphosphate(4-) ⇌ 2 H(+) + 6-carboxy-5,6,7,8-tetrahydropterin + triphosphate(4-) + acetaldehyde in the intracellular. 7,8-dihydroneopterin 3'-triphosphate acetaldehyde-lyase (6-carboxy-5,6,7,8-tetrahydropterin and triphosphate-forming) (EC 4.1.2.50), encoded by queD. KEGG R09959.

Subsystem: Folate biosynthesis